AGORA 1.03 Bifidobacterium longum longum JCM 1217: Purine catabolism
Organism: Bifidobacterium longum longum JCM 1217
4 reactions and 10 genes.

reaction | equation | compartment | EC | gene rule | PMID
5AIZCDC: 5aizc decarboxylase | 5-amino-1-(5-phospho-D-ribosyl)imidazole-4-carboxylate + H+ => 5-amino-1-(5-phospho-D-ribosyl)imidazole + CO2 | cytosol | - | 565042.11.peg.504 or 565042.11.peg.503 | -
ADNUC: adenosine hydrolase | Adenosine + H2O => Adenine + D-ribose | cytosol | 3.2.2.1, 3.2.2.7, 3.2.2.8 | 565042.11.peg.1553 or 565042.11.peg.316 or 565042.11.peg.1401 | -
NTD11: 5-Nucleotidase (IMP) | H2O + IMP => Inosine + phosphate | cytosol | 3.1.3.5, 3.1.3.99 | 565042.11.peg.1495 or 565042.11.peg.1484 or 565042.11.peg.1483 | -
XPPT: xanthine phosphoribosyltransferase | 5-Phospho-alpha-D-ribose 1-diphosphate + Xanthine => Diphosphate + Xanthosine 5-phosphate | cytosol | 2.4.2.22, 2.4.2.8 | 565042.11.peg.1643 or 565042.11.peg.761 | -

Genes: 565042.11.peg.504, 565042.11.peg.503, 565042.11.peg.1553, 565042.11.peg.316, 565042.11.peg.1401, 565042.11.peg.1495, 565042.11.peg.1484, 565042.11.peg.1483, 565042.11.peg.1643, 565042.11.peg.761